Folate biosynthesis in Acinetobacter baumannii strain 470.3355
Subsystem of iCN718 strain model 470.3355, a genome-scale metabolic model of Acinetobacter baumannii strain 470.3355. It holds 14 reactions and 16 genes.

reaction | equation | compartment | EC | gene rule | PMID
GTPCI: GTP cyclohydrolase I | GTP C10H12N5O14P3 + H2O → 2-Amino-4-hydroxy-6-(erythro-1,2,3-trihydroxypropyl)dihydropteridine triphosphate + Formate + H+ | cytosol | 3.5.4.16 | ABAYE1113 | -
PTHPS: 6-pyruvoyltetrahydropterin synthase | 2-Amino-4-hydroxy-6-(erythro-1,2,3-trihydroxypropyl)dihydropteridine triphosphate → 6-Pyruvoyl-5,6,7,8-tetrahydropterin + Inorganic triphosphate | cytosol | 4.2.3.12 | ABAYE2067 | -
AKP1: Alkaline phosphatase  Dihydroneopterin | 2-Amino-4-hydroxy-6-(erythro-1,2,3-trihydroxypropyl)dihydropteridine triphosphate + 3 H2O ⇌ Dihydroneopterin + 2 H+ + 3 Phosphate | cytosol | 3.1.3.1 | ABAYE0811 | -
DHNPA_1: Dihydroneopterin aldolase | Dihydroneopterin ⇌ 2 Amino 4 hydroxy 6 hydroxymethyl 7 8 dihydropteridine C7H9N5O2 + Glycolaldehyde | cytosol | - | ABAYE1417 | -
HPPK: 2-amino-4-hydroxy-6-hydroxymethyldihydropteridine diphosphokinase | 2 Amino 4 hydroxy 6 hydroxymethyl 7 8 dihydropteridine C7H9N5O2 + ATP C10H12N5O13P3 → 2 Amino 4 hydroxy 6 hydroxymethyl 7 8 dihydropteridine diphosphate C7H8N5O8P2 + AMP C10H12N5O7P + H+ | cytosol | - | ABAYE1418 or ABAYE3176 | -
DHPSSS | 2 Amino 4 hydroxy 6 hydroxymethyl 7 8 dihydropteridine diphosphate C7H8N5O8P2 + 4-Aminobenzoate → Dihydropteroate | cytosol | - | ABAYE0807 or ABAYE3568 or ABAYE3612 or ABAYE3616 | -
DHFS: Dihydrofolate synthase | ATP C10H12N5O13P3 + Dihydropteroate + L-Glutamate → ADP C10H12N5O10P2 + 7,8-Dihydrofolate + H+ + Phosphate | cytosol | 6.3.2.12, 6.3.2.17 | ABAYE0615 | -
DHPS: Dihydropteroate synthase | 2 Amino 4 hydroxy 6 hydroxymethyl 7 8 dihydropteridine C7H9N5O2 + 4-Aminobenzoate → Dihydropteroate + H2O | cytosol | - | ABAYE0807 or ABAYE3568 or ABAYE3612 or ABAYE3616 | -
DNMPPA: Dihydroneopterin monophosphate dephosphorylase | Dihydroneopterin monophosphate + H2O → Dihydroneopterin + Phosphate | cytosol | 3.6.1, 3.6.1.- | ABAYE3429 | -
ADCS: 4-amino-4-deoxychorismate synthase | Chorismate + L-Glutamine → 4-amino-4-deoxychorismate + L-Glutamate | cytosol | 2.6.1.85 | ABAYE0931 | -
ADCL: 4-aminobenzoate synthase | 4-amino-4-deoxychorismate → 4-Aminobenzoate + H+ + Pyruvate | cytosol | 4.1.3.38 | ABAYE3129 | -
DHFOR: Dihydrofolate:NAD+ oxidoreductase | Folate + H+ + NADH → 7,8-Dihydrofolate + NAD+ | cytosol | 1.5.1.3 | ABAYE3315 or ABAYE3644 | -
THFOR1: 5,6,7,8-Tetrahydrofolate:NAD+ oxidoreductase | Folate + 2 H+ + 2 NADH → 2 NAD+ + 5,6,7,8-Tetrahydrofolate | cytosol | 1.5.1.3 | ABAYE3315 or ABAYE3644 | -
THFOR2: 5,6,7,8-Tetrahydrofolate:NADP+ oxidoreductase | Folate + 2 H+ + 2 NADPH → 2 NADP+ + 5,6,7,8-Tetrahydrofolate | cytosol | 1.5.1.3 | ABAYE3315 or ABAYE3644 | -

Genes: ABAYE1113, ABAYE3429, ABAYE1417, ABAYE1418, ABAYE3176, ABAYE3129, ABAYE0931, ABAYE0807, ABAYE3568, ABAYE3612, ABAYE3616, ABAYE0615, ABAYE3315, ABAYE3644, ABAYE2067, ABAYE0811